tyrosinen metabolism in an organism or community that the file does not name
Subsystem of ELEG2014-04.16 (LewisLabUCSD/celegans_reconciliation), a genome-scale metabolic model of an organism or community that the file does not name. It holds 13 reactions and 13 genes.

1. Tyrosine 3-monooxygenase, EC 1.14.16.2
   tetrahydrobiopterin + L-tyrosine + oxygen -> L-dopa + 4-alpha-hydroxy-tetrahydrobiopterin  (cytosol)
   Genes: cat-2
   Evidence: PMID 19287374

2. 3-Hydroxy-L-tyrosine carboxy-lyase, EC 4.1.1.28
   H+ + L-dopa <-> dopamine + CO2  (cytosol)
   Genes: (bas-1) or (hdl-1)

3. 4-(2-Aminoethyl)-1,2-benzenediol:oxygen oxidoreductase(deaminating)(flavin-containing), EC 1.4.3.4
   dopamine + H2O + oxygen -> H+ + 3,4-dihydroxyphenylacetaldehyde + ammonia + hydrogen peroxide  (cytosol)
   Genes: amx-1

4. 34DHPLACOX_c, EC 1.2.1.3
   3,4-dihydroxyphenylacetaldehyde + NAD+ + H2O <-> 2 H+ + 3,4-dihydroxyphenylacetate + NADH  (cytosol)
   Genes: (alh-12) or (alh-2) or (alh-1)
   Evidence: PMID 15996007

5. 3,4-Dihydroxyphenylacetate:amet O-methyltransferase, EC 2.1.1.6
   3,4-dihydroxyphenylacetate + S-adenosyl-L-methionine -> H+ + homovanillate + S-adenosyl-L-homocysteine  (cytosol)

6. RXN909_19_c, EC 1.14.18.1
   2 L-dopa + oxygen -> 2 H2O + 2 dopaquinone  (cytosol)
   Genes: tyr-4

7. RXN_11369_c
   leucodopachrome + dopaquinone -> L-dopachrome + L-dopa  (cytosol)

8. Monophenol monooxygenase, EC 1.14.18.1
   L-tyrosine + oxygen <-> H2O + dopaquinone  (cytosol)
   Genes: tyr-4

9. Dopaquinone isomerase 1
   dopaquinone -> H+ + leucodopachrome  (cytosol)

10. Tyrosine aminotransferase, EC 2.6.1.5
   L-tyrosine + 2-oxoglutarate <-> L-glutamate + 4-hydroxyphenylpyruvate  (cytosol)
   Genes: (tat-1) or (tat-2) or (tatn-1)
   Evidence: PMID 15338614, 17850180

11. 4-hydroxyphenylpyruvate dioxygenase, EC 1.13.11.27
   4-hydroxyphenylpyruvate + oxygen -> CO2 + homogentisate  (cytosol)
   Genes: (C31H2.4) or (hpd-1)

12. Tyrosine aminotransferase, EC 2.6.1.5
   L-tyrosine + 2-oxoglutarate <-> L-glutamate + 4-hydroxyphenylpyruvate  (mitochondrion)
   Genes: tatn-1
   Evidence: PMID 15338614, 17850180

13. 4-hydroxyphenylpyruvate dioxygenase, EC 1.13.11.27
   4-hydroxyphenylpyruvate + oxygen -> CO2 + homogentisate  (nucleus)
   Genes: C31H2.4